Glycerophospholipid metabolism in Vibrio ezurae
Subsystem of 252583.6 (emmamglass/ProbioticsAndWomensHealth), a genome-scale metabolic model of Vibrio ezurae. It holds 14 reactions and 19 genes.
The model file names no subsystems; reactions are grouped by the subsystem or pathway that their identifiers have in BiGG, VMH, KEGG or MetaCyc, so a group may be only a fragment of its pathway.
Identifiers like vbr:A6E01_09700 are KEGG genes, often of other species, which seem to stand in for this genome's matching genes.

1. CTP:phosphatidate cytidyltransferase, EC 2.7.7.41
   CTP + 1,2-diacyl-sn-glycerol 3-phosphate <-> CDP-diacylglycerol + PPi  (cytosol)
   Genes: vbr:A6E01_09700

2. CDPdiacylglycerol:sn-glycerol-3-phosphate 3-phosphatidyltransferase, EC 2.7.8.5
   Glycerol-3-phosphate + CDP-diacylglycerol <-> Phosphatidylglycerophosphate + CMP + H+  (cytosol)
   Genes: vfi:VF_A0094 or vbr:A6E01_05795

3. Phosphatidylglycerophosphate phosphohydrolase, EC 3.1.3.27
   H2O + Phosphatidylglycerophosphate <-> Phosphate + Phosphatidylglycerol  (cytosol)
   Genes: vbr:A6E01_09865 or vbr:A6E01_16335

4. cardiolipin synthase, EC 2.7.8.-
   2 Phosphatidylglycerol <-> Glycerol + Cardiolipin  (cytosol)
   Genes: xph:XppCFBP6546_13635 or cex:CSE_09400 or vbr:A6E01_05545

5. Phsophatidyl-L-serine carboxy-lyase, EC 4.1.1.65
   ps_BS + H+ <-> Phosphatidylethanolamine + CO2  (cytosol)
   Genes: tpar:AV541_04870 or vbr:A6E01_11965 or lst:LSS_02669 or lbl:LBL_1850

6. L-2-Lysophosphatidylethanolamine aldehydohydrolase, EC 3.1.1.5
   L-1-Lysophosphatidylethanolamine + H2O <-> Carboxylic acid + H+ + Glycerophosphoethanolamine  (cytosol)
   Genes: dal:Dalk_2094

7. 1-Acyl-sn-glycero-3-phosphoethanolamine aldehydohydrolase, EC 3.1.1.5
   L-2-Lysophosphatidylethanolamine + H2O <-> Carboxylic acid + H+ + Glycerophosphoethanolamine  (cytosol)
   Genes: dal:Dalk_2094

8. 2-Lysophosphatidylcholine Acylhydrolase, EC 3.1.1.5
   2-Lysolecithin + H2O <-> Carboxylic acid + H+ + Glycerophosphocholine  (cytosol)
   Genes: dal:Dalk_2094

9. Sn-Glycero-3-Phosphocholine Glycerophosphohydrolase, EC 3.1.4.2, 3.1.4.46
   Glycerophosphocholine + H2O -> Choline + H+ + Glycerol-3-phosphate  (cytosol)
   Genes: vbr:A6E01_11990 or eak:EKH55_4086 or gho:AL542_17295 or vsh:BSZ05_12950

10. RXN-6841, EC 1.1.5.3, 1.1.99.5
   FAD + Glycerol-3-phosphate <-> Glycerone-phosphate + FADH2  (cytosol)
   Genes: vbr:A6E01_14400

11. 1.1.1.8-RXN, EC 1.1.1.94
   NAD + Glycerol-3-phosphate <-> NADH + H+ + Glycerone-phosphate  (cytosol)
   Genes: vbr:A6E01_12075

12. Glycerol-3-Phosphate Dehydrogenase (Nad(P)+)-(Nadp), EC 1.1.1.94
   NADP + Glycerol-3-phosphate <-> NADPH + H+ + Glycerone-phosphate  (cytosol)
   Genes: vbr:A6E01_12075

13. 2-Acyl-sn-glycero-3-phosphocholine acylhydrolase, EC 3.1.1.5
   3-Lysolecithin + H2O <-> H+ + Glycerophosphocholine + Fatty acid  (cytosol)
   Genes: dal:Dalk_2094

14. Glycerophosphodiester phosphodiesterase (Glycerophosphoethanolamine), EC 3.1.4.2, 3.1.4.46
   Glycerophosphoethanolamine + H2O -> Aminoethanol + H+ + Glycerol-3-phosphate  (cytosol)
   Genes: vbr:A6E01_11990 or eak:EKH55_4086 or gho:AL542_17295 or vsh:BSZ05_12950